AGORA 1.03 Staphylococcus cohnii hu-01: Ubiquinone and other terpenoid-quinone biosynthesis
Organism: Staphylococcus cohnii hu-01
18 reactions and 14 genes.

1. S-adenosylmethione:2-demthylmenaquinone methyltransferase (menaquinone 8)
   2-Demethylmenaquinone 8 + S-Adenosyl-L-methionine <-> S-Adenosyl-L-homocysteine + H+ + Menaquinone 8  (cytosol)
   Genes: g.213837.CDS.4137 or g.213837.CDS.3099 or g.213837.CDS.2633

2. 2-heptaprenyl-1,4-naphthoquinone methyltransferase (EC 2.1.1.163)
   S-Adenosyl-L-methionine + Demethylphylloquinone <-> S-Adenosyl-L-homocysteine + H+ + phylloquinone  (cytosol)
   Genes: (g.213837.CDS.3099 or g.213837.CDS.4137 or g.213837.CDS.2633) or g.213837.CDS.3095 or g.213837.CDS.5051

3. Hydroxybenzoate octaprenyltransferase, EC 2.5.1.39
   4-hydroxybenzoate + all-trans-Octaprenyl diphosphate -> 3-Octaprenyl-4-hydroxybenzoate + Diphosphate  (cytosol)
   Genes: unknown gene

4. Octaprenyl-hydroxybenzoate decarboxylase, EC 4.1.1.98
   3-Octaprenyl-4-hydroxybenzoate + H+ -> 2-Octaprenylphenol + CO2  (cytosol)
   Genes: unknown gene

5. 2-Octaprenylphenol hydroxylase (anaerobic)
   2-Octaprenylphenol + 2 ATP + 3 H2O + NAD+ -> 2-Octaprenyl-6-hydroxyphenol + 2 ADP + 3 H+ + NADH + 2 phosphate  (cytosol)

6. 2-octaprenyl-6-hydroxyphenol methylase, EC 2.1.1.222
   2-Octaprenyl-6-hydroxyphenol + S-Adenosyl-L-methionine -> 2-Octaprenyl-6-methoxyphenol + S-Adenosyl-L-homocysteine + H+  (cytosol)
   Genes: g.213837.CDS.5051

7. 2-octaprenyl-6-methoxyphenol hydroxylase (anaerobic)
   2-Octaprenyl-6-methoxyphenol + 2 ATP + 3 H2O + NAD+ -> 2-Octaprenyl-6-methoxy-1,4-benzoquinol + 2 ADP + 3 H+ + NADH + 2 phosphate  (cytosol)

8. 2-Octaprenyl-6-methoxy-benzoquinol methylase, EC 2.1.1.201
   2-Octaprenyl-6-methoxy-1,4-benzoquinol + S-Adenosyl-L-methionine -> 2-Octaprenyl-3-methyl-6-methoxy- 1,4-benzoquinol + S-Adenosyl-L-homocysteine + H+  (cytosol)

9. 2-Octaprenyl-3-methyl-6-methoxy-1,4-benzoquinol hydroxylase (anaerobic)
   2-Octaprenyl-3-methyl-6-methoxy- 1,4-benzoquinol + 2 ATP + 3 H2O + NAD+ -> 2-Octaprenyl-3-methyl-5-hydroxy-6-methoxy-1,4-benzoquinol + 2 ADP + 3 H+ + NADH + 2 phosphate  (cytosol)

10. 3-Dimethylubiquinonol 3-methyltransferase, EC 2.1.1.64
   2-Octaprenyl-3-methyl-5-hydroxy-6-methoxy-1,4-benzoquinol + S-Adenosyl-L-methionine -> S-Adenosyl-L-homocysteine + H+ + Ubiquinol-8  (cytosol)

11. isochorismate synthase, EC 5.4.4.2
   chorismate <-> Isochorismate  (cytosol)
   Genes: g.213837.CDS.963 or g.213837.CDS.1030

12. 2-succinyl-5-enolpyruvyl-6-hydroxy-3-cyclohexene-1-carboxylic-acid synthase
   2-Oxoglutarate + H+ + Isochorismate -> 2-Succinyl-5-enolpyruvyl-6-hydroxy-3-cyclohexene-1-carboxylate + CO2  (cytosol)
   Genes: g.213837.CDS.774

13. 2-succinyl-6-hydroxy-2,4-cyclohexadiene-1-carboxylate synthase, EC 4.2.99.20
   2-Succinyl-5-enolpyruvyl-6-hydroxy-3-cyclohexene-1-carboxylate -> 2-Succinyl-6-hydroxy-2,4-cyclohexadiene-1-carboxylate + pyruvate  (cytosol)
   Genes: g.213837.CDS.339

14. O-succinylbenzoate-CoA synthase, EC 4.2.1.113
   2-Succinyl-6-hydroxy-2,4-cyclohexadiene-1-carboxylate -> H2O + o-Succinylbenzoate  (cytosol)
   Genes: g.213837.CDS.550

15. o-succinylbenzoate-CoA ligase, EC 6.2.1.26
   ATP + CoA + o-Succinylbenzoate -> AMP + Diphosphate + O-Succinylbenzoyl-CoA  (cytosol)
   Genes: g.213837.CDS.482

16. naphthoate synthase, EC 4.1.3.36
   O-Succinylbenzoyl-CoA -> CoA + 1,4-Dihydroxy-2-naphthoate  (cytosol)
   Genes: g.213837.CDS.2 or g.213837.CDS.4428

17. 1,4-dihydroxy-2-naphthoate octaprenyltransferase (EC 2.5.1.74)
   1,4-Dihydroxy-2-naphthoate + Phytyl diphosphate <-> CO2 + Demethylphylloquinone + H+ + Diphosphate  (cytosol)
   Genes: g.213837.CDS.872

18. 1,4-dihydroxy-2-naphthoate octaprenyltransferase, EC 2.5.1.74
   1,4-Dihydroxy-2-naphthoate + H+ + all-trans-Octaprenyl diphosphate -> 2-Demethylmenaquinol 8 + CO2 + Diphosphate  (cytosol)
   Genes: g.213837.CDS.872

Genes: g.213837.CDS.4137, g.213837.CDS.3099, g.213837.CDS.2633, g.213837.CDS.872, g.213837.CDS.963, g.213837.CDS.1030, g.213837.CDS.2, g.213837.CDS.4428, g.213837.CDS.5051, g.213837.CDS.3095, g.213837.CDS.774, g.213837.CDS.339, g.213837.CDS.482, g.213837.CDS.550